Atrazine degradation in Ruegeria pomeroyi (strain ATCC 700808 / DSM 15171 / DSS-3)
Subsystem of Path2Models BMID000000140623, a genome-scale metabolic model of Ruegeria pomeroyi (strain ATCC 700808 / DSM 15171 / DSS-3). It holds 3 reactions and 4 genes.
The model assigns no subsystems; reactions are grouped by the KEGG pathway of their KEGG reaction, so a group may be only a fragment of its pathway. Arrows are two-way because the pipeline did not curate directions.

1. Urea amidohydrolase, EC 3.5.1.5
   2 H(+) + urea + H2O ⇌ CO(2) + 2 NH4(+)  (intracellular)
   Genes: SPO1712 or SPO1713 or SPO1714

2. 4-(ethylamino)-2-hydroxy-6-(isopropylamino)-1,3,5-triazine ethylaminohydrolase, EC 3.5.99.3
   H2O + 4-amino-6-chloro-1,3,5-triazin-2-ol ⇌ 2 H(+) + ammelide + Cl(-)  (intracellular)
   Genes: SPO2957

3. 4-(Ethylamino)-2-hydroxy-6-(isopropylamino)-1,3,5-triazine ethylaminohydrolase, EC 3.5.99.3
   H(+) + 4-ethylamino-6-isopropylamino-1,3,5-triazin-2-ol + H2O ⇌ N-isopropylammelide + ethylamine  (intracellular)
   Genes: SPO2957

Genes: SPO1712, SPO1713, SPO1714, SPO2957